FUCDEGRA-NP in an organism or community that the file does not name
Subsystem of BU (cumbof/muODE), a genome-scale metabolic model of an organism or community that the file does not name. It holds 4 reactions and 1 gene.

1. 1,2-Ethanediol:NAD+ oxidoreductase (rxn01305_c0), EC 1.1.1.77
   NAD + 1,2-Ethanediol <=> H+ + NADH + Glycolaldehyde  (cytosol)
   Genes: CP102263_1_448
   KEGG R01781; MetaNetX MNXR107167

2. Propane-1,2-diol:NAD+ oxidoreductase (rxn01615_c0), EC 1.1.1.77
   NAD + 1,2-Propanediol <=> H+ + NADH + L-Lactaldehyde  (cytosol)
   Genes: CP102263_1_448
   KEGG R02257; MetaNetX MNXR107413

3. (S)-Propane-1,2-diol:NAD+ oxidoreductase (rxn15317_c0), EC 1.1.1.77
   NAD + (2S)-propane-1,2-diol <=> H+ + NADH + L-Lactaldehyde  (cytosol)
   Genes: CP102263_1_448

4. (R)-Propane-1,2-diol:NAD+ oxidoreductase (rxn02209_c0), EC 1.1.1.77
   NAD + (R)-1,2-Propanediol <=> H+ + NADH + D-Lactaldehyde  (cytosol)
   Genes: CP102263_1_448
   KEGG R03080; MetaNetX MNXR95713